One subsystem of Generated by homology with MetaCyc database (JunGeng/Microbiota-D3), a genome-scale metabolic model of an organism or community that the file does not name: 10 reactions and 15 genes.

- ATP + D-Glucose → ADP + D-glucose-6-phosphate + H+ in the system. glucokinase;alpha-D-glucopyranose 6-kinase;ATP:D-glucose 6-phosphotransferase;hexokinase (EC 2.7.1.1, 2.7.1.2), encoded by WP_004609282.1 or WP_004609463.1. Rhea 17825; KEGG R01786, R00299.
- D-glucose-6-phosphate ⇌ beta-D-fructofuranose 6-phosphate in the system. phosphohexose isomerase;phosphoglucose isomerase;glucose-6-phosphate isomerase;Glucose-6-phosphate isomerase;glucose 6-phosphate isomerase (EC 5.3.1.9), encoded by WP_004608833.1. Rhea 11819; KEGG R00771.
- ATP + beta-D-fructofuranose 6-phosphate → ADP + beta-D-fructose 1,6-bisphosphate + H+ in the system. 6-phosphofructokinase;6-phosphofructose kinase (EC 2.7.1.11), encoded by WP_004609164.1 or WP_004609217.1 or WP_004610929.1. Rhea 16110; KEGG R00756.
- beta-D-fructose 1,6-bisphosphate ⇌ glycerone phosphate + D-glyceraldehyde 3-phosphate in the system. fructose-bisphosphate aldolase;fructose-1,6-bisphosphate aldolase;D-fructose-1,6-bisphosphate D-glyceraldehyde-3-phosphate-lyase (glycerone-phosphate-forming);fructose bisphosphate aldolase;D-fructose 1,6-bisphosphate aldolase (EC 4.1.2.13), encoded by WP_004610685.1. Rhea 14732; KEGG R01068.
- D-glyceraldehyde 3-phosphate ⇌ glycerone phosphate in the system. triose phosphate isomerase;D-glyceraldehyde-3-phosphate aldose-ketose-isomerase;triosephosphate isomerase;triose-phosphate isomerase (EC 5.3.1.1), encoded by WP_004610967.1. Rhea 18588; KEGG R01015.
- D-glyceraldehyde 3-phosphate + NAD+ + phosphate ⇌ 3-phospho-D-glyceroyl-phosphate + NADH + H+ in the system. glyceraldehyde-3-phosphate dehydrogenase;NAD-dependent glyceraldehyde-3-phosphate dehydrogenase;NAD+-dependent glyceraldehyde-3-phosphate dehydrogenase;glyceraldehyde 3-phosphate dehydrogenase (EC 1.2.1.12), encoded by WP_039904727.1. Rhea 10303; KEGG R01061.
- ATP + 3-phospho-D-glycerate ⇌ ADP + 3-phospho-D-glyceroyl-phosphate in the system. phosphoglycerate kinase;3-phosphoglycerate kinase (EC 2.7.2.3), encoded by WP_004610966.1. Rhea 14804; KEGG R01512.
- 2-phospho-D-glycerate ⇌ 3-phospho-D-glycerate in the system. 2,3-bisphosphoglycerate-independent phosphoglycerate mutase;2,3-bisphosphoglycerate-dependent phosphoglycerate mutase;cofactor-independent phosphoglycerate mutase (EC 5.4.2.12), encoded by WP_004609077.1. Rhea 15904; KEGG R01518.
- 2-phospho-D-glycerate ⇌ phosphoenolpyruvate + H2O in the system. enolase;phosphoglycerate enolase;phosphopyruvate hydratase (EC 4.2.1.11), encoded by WP_004608732.1 or WP_004609177.1. Rhea 10167; KEGG R00658.
- ADP + phosphoenolpyruvate + H+ → ATP + pyruvate in the system. pyruvate kinase (EC 2.7.1.40), encoded by WP_004609165.1 or WP_004609899.1. Rhea 18157; KEGG R00200.

Genes: WP_004609282.1, WP_004609463.1, WP_039904727.1, WP_004610685.1, WP_004609164.1, WP_004609217.1, WP_004610929.1, WP_004609077.1, WP_004608732.1, WP_004609177.1, WP_004610967.1, WP_004610966.1, WP_004608833.1, WP_004609165.1, WP_004609899.1

Subsystem: glycolysis III (from glucose)